A KEGG organism pathway
Organism: Bartonella apihabitans (Prokaryotes > Bacteria > Alphaproteobacteria > Bartonella)
The steps and any description are KEGG's general ones. This genome's genes are matched to them by orthology.

## Reaction sequence 1
Step 1: Pyruvate => (S)-2-Acetolactate. (S)-2-Acetolactate + CO2 <=> 2 Pyruvate (R00226, EC 2.2.1.6). Catalysed by acetolactate synthase I/II/III large subunit: BBC0178_010790; acetolactate synthase I/III small subunit: BBC0178_010800.
Step 2: (S)-2-Acetolactate <=> 3-Hydroxy-3-methyl-2-oxobutanoic acid (R05071, EC 1.1.1.86). Catalysed by ketol-acid reductoisomerase: BBC0178_014880.
Step 3: 3-Hydroxy-3-methyl-2-oxobutanoic acid => (R)-2,3-Dihydroxy-3-methylbutanoate. (R)-2,3-Dihydroxy-3-methylbutanoate + NADP+ <=> 3-Hydroxy-3-methyl-2-oxobutanoic acid + NADPH + H+ (R04440, EC 1.1.1.86). Catalysed by ketol-acid reductoisomerase: BBC0178_014880.
Alternative to steps 2-3: (S)-2-Acetolactate => (R)-2,3-Dihydroxy-3-methylbutanoate. (R)-2,3-Dihydroxy-3-methylbutanoate + NADP+ <=> (S)-2-Acetolactate + NADPH + H+ (R04439, EC 1.1.1.86). Catalysed by ketol-acid reductoisomerase: BBC0178_014880.
Step 4: (R)-2,3-Dihydroxy-3-methylbutanoate => 3-Methyl-2-oxobutanoic acid. (R)-2,3-Dihydroxy-3-methylbutanoate <=> 3-Methyl-2-oxobutanoic acid + H2O (R04441, EC 4.2.1.9). Catalysed by dihydroxy-acid dehydratase: BBC0178_002400.
Step 5: 3-Methyl-2-oxobutanoic acid <=> L-Valine. L-Valine + 2-Oxoglutarate <=> 3-Methyl-2-oxobutanoic acid + L-Glutamate (R01214, EC 2.6.1.42). Catalysed by branched-chain amino acid aminotransferase: BBC0178_012430.
Step 6: New starting compound: 2-Oxobutanoate => (S)-2-Aceto-2-hydroxybutanoate. Pyruvate + 2-Oxobutanoate <=> (S)-2-Aceto-2-hydroxybutanoate + CO2 (R08648, EC 2.2.1.6). Catalysed by acetolactate synthase I/II/III large subunit: BBC0178_010790; acetolactate synthase I/III small subunit: BBC0178_010800.
Step 7: (S)-2-Aceto-2-hydroxybutanoate <=> (R)-3-Hydroxy-3-methyl-2-oxopentanoate (R05069, EC 1.1.1.86). Catalysed by ketol-acid reductoisomerase: BBC0178_014880.
Step 8: (R)-3-Hydroxy-3-methyl-2-oxopentanoate => (R)-2,3-Dihydroxy-3-methylpentanoate. (R)-2,3-Dihydroxy-3-methylpentanoate + NADP+ <=> (R)-3-Hydroxy-3-methyl-2-oxopentanoate + NADPH + H+ (R05068, EC 1.1.1.86). Catalysed by ketol-acid reductoisomerase: BBC0178_014880.
Step 9: (R)-2,3-Dihydroxy-3-methylpentanoate => (S)-3-Methyl-2-oxopentanoic acid. (R)-2,3-Dihydroxy-3-methylpentanoate <=> (S)-3-Methyl-2-oxopentanoic acid + H2O (R05070, EC 4.2.1.9). Catalysed by dihydroxy-acid dehydratase: BBC0178_002400.
Step 10: (S)-3-Methyl-2-oxopentanoic acid <=> L-Isoleucine. L-Isoleucine + 2-Oxoglutarate <=> (S)-3-Methyl-2-oxopentanoic acid + L-Glutamate (R02199, EC 2.6.1.42). Catalysed by branched-chain amino acid aminotransferase: BBC0178_012430.

## Reaction sequence 2
Step 1: Oxaloacetate + Acetyl-CoA => Citrate. Citrate + CoA <=> Acetyl-CoA + H2O + Oxaloacetate (R00351, EC 2.3.3.1). Catalysed by citrate synthase: BBC0178_010840.
Step 2: Citrate => Isocitrate. Citrate <=> cis-Aconitate + H2O (R01325, EC 4.2.1.3). Catalysed by aconitate hydratase A / 2-methylisocitrate dehydratase: BBC0178_002660. Then: Isocitrate <=> cis-Aconitate + H2O (R01900, EC 4.2.1.3). Catalysed by aconitate hydratase A / 2-methylisocitrate dehydratase: BBC0178_002660. Alternatively: Citrate <=> Isocitrate (R01324, EC 4.2.1.3). Catalysed by aconitate hydratase A / 2-methylisocitrate dehydratase: BBC0178_002660.
Step 3: Isocitrate => 2-Oxoglutarate. Isocitrate + NADP+ <=> Oxalosuccinate + NADPH + H+ (R01899, EC 1.1.1.42). Catalysed by isocitrate dehydrogenase: BBC0178_013610. Then: Oxalosuccinate <=> 2-Oxoglutarate + CO2 (R00268, EC 1.1.1.42). Catalysed by isocitrate dehydrogenase: BBC0178_013610. Alternatively: Isocitrate + NADP+ <=> 2-Oxoglutarate + CO2 + NADPH + H+ (R00267, EC 1.1.1.42). Catalysed by isocitrate dehydrogenase: BBC0178_013610.

## Reaction sequence 3
Step 1: L-Glutamate => N-Acetyl-L-glutamate. Acetyl-CoA + L-Glutamate <=> CoA + N-Acetyl-L-glutamate (R00259, EC 2.3.1.1). Catalysed by glutamate N-acetyltransferase / amino-acid N-acetyltransferase: BBC0178_006420.
Step 2: N-Acetyl-L-glutamate => N-Acetyl-L-glutamate 5-phosphate. ATP + N-Acetyl-L-glutamate <=> ADP + N-Acetyl-L-glutamate 5-phosphate (R02649, EC 2.7.2.8). Catalysed by acetylglutamate kinase: BBC0178_000570.
Step 3: N-Acetyl-L-glutamate 5-phosphate => N-Acetyl-L-glutamate 5-semialdehyde. N-Acetyl-L-glutamate 5-semialdehyde + Orthophosphate + NADP+ <=> N-Acetyl-L-glutamate 5-phosphate + NADPH + H+ (R03443, EC 1.2.1.38). Catalysed by N-acetyl-gamma-glutamyl-phosphate reductase: BBC0178_010200.
Step 4: N-Acetyl-L-glutamate 5-semialdehyde => N-Acetylornithine. N-Acetylornithine + 2-Oxoglutarate <=> N-Acetyl-L-glutamate 5-semialdehyde + L-Glutamate (R02283, EC 2.6.1.11). Catalysed by acetylornithine/N-succinyldiaminopimelate aminotransferase: BBC0178_002550.
Step 5: N-Acetylornithine => L-Ornithine. N-Acetylornithine + L-Glutamate <=> L-Ornithine + N-Acetyl-L-glutamate (R02282, EC 2.3.1.35). Catalysed by glutamate N-acetyltransferase / amino-acid N-acetyltransferase: BBC0178_006420.

## Reaction sequence 4
Step 1: 3-Methyl-2-oxobutanoic acid + Acetyl-CoA => alpha-Isopropylmalate. alpha-Isopropylmalate + CoA <=> Acetyl-CoA + 3-Methyl-2-oxobutanoic acid + H2O (R01213, EC 2.3.3.13). Catalysed by 2-isopropylmalate synthase: BBC0178_016530.
Step 2: alpha-Isopropylmalate => (2R,3S)-3-Isopropylmalate. alpha-Isopropylmalate <=> 2-Isopropylmaleate + H2O (R03968, EC 4.2.1.33). Catalysed by 3-isopropylmalate/(R)-2-methylmalate dehydratase large subunit: BBC0178_021990; 3-isopropylmalate/(R)-2-methylmalate dehydratase small subunit: BBC0178_005840. Then: (2R,3S)-3-Isopropylmalate <=> 2-Isopropylmaleate + H2O (R04001, EC 4.2.1.33). Catalysed by 3-isopropylmalate/(R)-2-methylmalate dehydratase large subunit: BBC0178_021990; 3-isopropylmalate/(R)-2-methylmalate dehydratase small subunit: BBC0178_005840.
Step 3: (2R,3S)-3-Isopropylmalate => 4-Methyl-2-oxopentanoate. (2R,3S)-3-Isopropylmalate + NAD+ <=> (2S)-2-Isopropyl-3-oxosuccinate + NADH + H+ (R04426, EC 1.1.1.85). Catalysed by 3-isopropylmalate dehydrogenase: BBC0178_019330. Then: 4-Methyl-2-oxopentanoate + CO2 <=> (2S)-2-Isopropyl-3-oxosuccinate (R01652). Non-enzymatic.

## Reaction sequence 5 (genes listed for only part of it)
Step 1: Pyruvate => (R)-2-Methylmalate. Reaction R07399. No gene is listed for this step.
Step 2: (R)-2-Methylmalate => 2-Methylmaleate. (R)-2-Methylmalate <=> 2-Methylmaleate + H2O (R03896, EC 4.2.1.35). Catalysed by 3-isopropylmalate/(R)-2-methylmalate dehydratase large subunit: BBC0178_021990; 3-isopropylmalate/(R)-2-methylmalate dehydratase small subunit: BBC0178_005840.
Step 3: 2-Methylmaleate => D-erythro-3-Methylmalate. 2-Methylmaleate + H2O <=> D-erythro-3-Methylmalate (R03898, EC 4.2.1.35). Catalysed by 3-isopropylmalate/(R)-2-methylmalate dehydratase large subunit: BBC0178_021990; 3-isopropylmalate/(R)-2-methylmalate dehydratase small subunit: BBC0178_005840.
Step 4: D-erythro-3-Methylmalate => 2-Oxobutanoate. 2-Oxobutanoate + CO2 + NADH + H+ <=> D-erythro-3-Methylmalate + NAD+ (R00994, EC 1.1.1.85). Catalysed by 3-isopropylmalate dehydrogenase: BBC0178_019330.

## Further reactions
L-Aspartate => 4-Phospho-L-aspartate. ATP + L-Aspartate <=> ADP + 4-Phospho-L-aspartate (R00480, EC 2.7.2.4). Catalysed by aspartate kinase: BBC0178_006320.
4-Phospho-L-aspartate => L-Aspartate 4-semialdehyde. L-Aspartate 4-semialdehyde + Orthophosphate + NADP+ <=> 4-Phospho-L-aspartate + NADPH + H+ (R02291, EC 1.2.1.11). Catalysed by aspartate-semialdehyde dehydrogenase: BBC0178_019340.
Links 2-Oxoglutarate + L-Phenylalanine and L-Glutamate + Phenylpyruvate. L-Phenylalanine + 2-Oxoglutarate <=> Phenylpyruvate + L-Glutamate (R00694, EC 2.6.1.1). Catalysed by aspartate aminotransferase: BBC0178_016050.
Links 2-Oxoglutarate + L-Tyrosine and L-Glutamate + 3-(4-Hydroxyphenyl)pyruvate. L-Tyrosine + 2-Oxoglutarate <=> 3-(4-Hydroxyphenyl)pyruvate + L-Glutamate (R00734, EC 2.6.1.1). Catalysed by aspartate aminotransferase: BBC0178_016050.
2-Oxoglutarate => Succinyl-CoA. 2-Oxoglutarate + CoA + NAD+ <=> Succinyl-CoA + CO2 + NADH + H+ (R08549, EC 1.2.1.105). Catalysed by 2-oxoglutarate dehydrogenase E1 component: BBC0178_022920; dihydrolipoyl dehydrogenase: BBC0178_009220, BBC0178_022880; 2-oxoglutarate dehydrogenase E2 component (dihydrolipoamide succinyltransferase): BBC0178_022910.
2-Oxoadipate => Glutaryl-CoA. 2-Oxoadipate + CoA + NAD+ <=> Glutaryl-CoA + CO2 + NADH + H+ (R01933, EC 1.2.1.-). Catalysed by dihydrolipoyl dehydrogenase: BBC0178_009220, BBC0178_022880; 2-oxoglutarate dehydrogenase E2 component (dihydrolipoamide succinyltransferase): BBC0178_022910.
Pyruvate => Acetyl-CoA. Pyruvate + CoA + NAD+ <=> Acetyl-CoA + CO2 + NADH + H+ (R00209, EC 1.2.1.104). Catalysed by pyruvate dehydrogenase E1 component subunit alpha: BBC0178_009180; pyruvate dehydrogenase E1 component subunit beta: BBC0178_009190; dihydrolipoyl dehydrogenase: BBC0178_009220, BBC0178_022880; pyruvate dehydrogenase E2 component (dihydrolipoyllysine-residue acetyltransferase): BBC0178_009200.
(S)-2-Acetolactate => (R)-Acetoin. (S)-2-Acetolactate <=> (R)-Acetoin + CO2 (R02948, EC 4.1.1.5). Catalysed by acetolactate decarboxylase: BBC0178_022610.
3-Methyl-2-oxobutanoic acid => 2-Methylpropanoyl-CoA. 3-Methyl-2-oxobutanoic acid + CoA + NAD+ <=> 2-Methylpropanoyl-CoA + CO2 + NADH + H+ (R01210, EC 1.2.1.25). Catalysed by dihydrolipoyl dehydrogenase: BBC0178_009220, BBC0178_022880.
2-Oxobutanoate <=> (S)-2-Aminobutanoate. (S)-2-Aminobutanoate + 2-Oxoglutarate <=> 2-Oxobutanoate + L-Glutamate (R10991, EC 2.6.1.42). Catalysed by branched-chain amino acid aminotransferase: BBC0178_012430.
(S)-3-Methyl-2-oxopentanoic acid => (S)-2-Methylbutanoyl-CoA. (S)-3-Methyl-2-oxopentanoic acid + CoA + NAD+ <=> (S)-2-Methylbutanoyl-CoA + CO2 + NADH + H+ (R03171, EC 1.2.1.25). Catalysed by dihydrolipoyl dehydrogenase: BBC0178_009220, BBC0178_022880.
Oxaloacetate <=> L-Aspartate. L-Aspartate + 2-Oxoglutarate <=> Oxaloacetate + L-Glutamate (R00355, EC 2.6.1.1). Catalysed by aspartate aminotransferase: BBC0178_016050.
alpha-Isopropylmalate => (2R,3S)-3-Isopropylmalate. (2R,3S)-3-Isopropylmalate <=> alpha-Isopropylmalate (R10170, EC 4.2.1.33). Catalysed by 3-isopropylmalate/(R)-2-methylmalate dehydratase large subunit: BBC0178_021990; 3-isopropylmalate/(R)-2-methylmalate dehydratase small subunit: BBC0178_005840.
(2R,3S)-3-Isopropylmalate => 4-Methyl-2-oxopentanoate. (2R,3S)-3-Isopropylmalate + NAD+ <=> 4-Methyl-2-oxopentanoate + CO2 + NADH + H+ (R10052, EC 1.1.1.85). Catalysed by 3-isopropylmalate dehydrogenase: BBC0178_019330.
4-Methyl-2-oxopentanoate <=> L-Leucine. L-Leucine + 2-Oxoglutarate <=> 4-Methyl-2-oxopentanoate + L-Glutamate (R01090, EC 2.6.1.42). Catalysed by branched-chain amino acid aminotransferase: BBC0178_012430.
4-Methyl-2-oxopentanoate => 3-Methylbutanoyl-CoA. 4-Methyl-2-oxopentanoate + CoA + NAD+ <=> 3-Methylbutanoyl-CoA + CO2 + NADH + H+ (R01651, EC 1.2.1.25). Catalysed by dihydrolipoyl dehydrogenase: BBC0178_009220, BBC0178_022880.
2-(2'-Methylthio)ethylmalic acid <=> 3-(2'-Methylthio)ethylmalic acid (R08620, EC 4.2.1.170). Catalysed by 3-isopropylmalate/(R)-2-methylmalate dehydratase large subunit: BBC0178_021990.
Links 2-Oxo-5-methylthiopentanoic acid and Homomethionine. 2-Oxo-5-methylthiopentanoic acid + L-Amino acid <=> Homomethionine + 2-Oxo acid (R08622, EC 2.6.1.-). Catalysed by branched-chain amino acid aminotransferase: BBC0178_012430.
2-(3'-Methylthio)propylmalic acid <=> 3-(3'-Methylthio)propylmalic acid (R08624, EC 4.2.1.170). Catalysed by 3-isopropylmalate/(R)-2-methylmalate dehydratase large subunit: BBC0178_021990.
Links 2-Oxo-6-methylthiohexanoic acid and Dihomomethionine. 2-Oxo-6-methylthiohexanoic acid + L-Amino acid <=> Dihomomethionine + 2-Oxo acid (R08626, EC 2.6.1.-). Catalysed by branched-chain amino acid aminotransferase: BBC0178_012430.
2-(4'-Methylthio)butylmalic acid <=> 3-(4'-Methylthio)butylmalic acid (R08628, EC 4.2.1.170). Catalysed by 3-isopropylmalate/(R)-2-methylmalate dehydratase large subunit: BBC0178_021990.
2-(5'-Methylthio)pentylmalic acid <=> 3-(5'-Methylthio)pentylmalic acid (R08634, EC 4.2.1.170). Catalysed by 3-isopropylmalate/(R)-2-methylmalate dehydratase large subunit: BBC0178_021990.
2-(6'-Methylthio)hexylmalic acid <=> 3-(6'-Methylthio)hexylmalic acid (R08641, EC 4.2.1.170). Catalysed by 3-isopropylmalate/(R)-2-methylmalate dehydratase large subunit: BBC0178_021990.
2-(7'-Methylthio)heptylmalic acid <=> 3-(7'-Methylthio)heptylmalic acid (R08645, EC 4.2.1.170). Catalysed by 3-isopropylmalate/(R)-2-methylmalate dehydratase large subunit: BBC0178_021990.

The pathway described above: 2-Oxocarboxylic acid metabolism - Bartonella apihabitans
KEGG pathway bapa01210
Class: Pathway map

## Modules complete in this genome
Valine/isoleucine biosynthesis, pyruvate => valine / 2-oxobutanoate => isoleucine (M00019)
Ornithine biosynthesis, glutamate => ornithine (M00028)
Citrate cycle, first carbon oxidation, oxaloacetate => 2-oxoglutarate (M00010)
Citrate cycle, second carbon oxidation, 2-oxoglutarate => oxaloacetate (M00011)
Leucine biosynthesis, 2-oxoisovalerate => 2-oxoisocaproate (M00432)
Pyruvate oxidation, pyruvate => acetyl-CoA (M00307)
